One subsystem of SRR9274600.asm1 (Gibbons-Lab/2021_microbiome_course_data), a genome-scale metabolic model of an organism or community that the file does not name: 5 reactions and 8 genes.
The model file names no subsystems; reactions are grouped by the subsystem or pathway that their identifiers have in BiGG, VMH, KEGG or MetaCyc, so a group may be only a fragment of its pathway.

1. Lacaldehyde reductase (R-propane-1,2-diol forming), EC 1.1.1.77
   H+ + D-Lactaldehyde + NADH ⇌ (R)-Propane-1,2-diol + NAD+  (cytosol)
   Genes: k141_62_46
   Rhea 23872, 23873; KEGG R03080; MetaNetX MNXR95713

2. Methylglyoxal synthase, EC 4.2.3.3
   Dihydroxyacetone phosphate → Methylglyoxal + Phosphate  (cytosol)
   Genes: k141_110_43 (can also be spontaneous)
   Rhea 17937, 17938; KEGG R01016; MetaNetX MNXR101551

3. Aldose reductase (methylglyoxal), EC 1.1.1.-
   H+ + Methylglyoxal + NADPH → Acetol cytosol + NADP+  (cytosol)
   Genes: k141_17_63 or k141_188_51 or k141_202_89 or k141_47_20
   Rhea 27986, 27987; KEGG R02528; MetaNetX MNXR95788

4. Lactoylglutathione lyase, EC 4.4.1.5
   Reduced glutathione + Methylglyoxal → (R)-S-Lactoylglutathione  (cytosol)
   Genes: k141_48_19
   Rhea 19069, 19070; KEGG R02530; MetaNetX MNXR100355

5. Hydroxyacylglutathione hydrolase, EC 3.1.2.6
   H2O + (R)-S-Lactoylglutathione → Reduced glutathione + H+ + D-Lactate  (cytosol)
   Genes: k141_159_62
   Rhea 25245, 25246; KEGG R01736; MetaNetX MNXR100353

Subsystem: Methylglyoxal Metabolism